thymine degradation in an organism or community that the file does not name
Subsystem of BY (cumbof/muODE), a genome-scale metabolic model of an organism or community that the file does not name. It holds 8 reactions and 3 genes.

1. N-Carbamoyl-beta-alanine amidohydrolase, EC 3.5.1.6
   H2O + 2 H+ + 3-Ureidopropanoate → CO2 + NH3 + beta-Alanine  (cytosol)
   Genes: CM170637_1_3636 or CM170637_1_4416

2. 5,6-Dihydrouracil:NADP+ oxidoreductase, EC 1.3.1.2
   NADP + Hydrouracil ⇌ H+ + NADPH + Uracil  (cytosol)
   Genes: CM170637_1_3541

3. 5,6-Dihydrothymine:NADP+ oxidoreductase, EC 1.3.1.2
   NADP + Dihydrothymine ⇌ H+ + NADPH + Thymine  (cytosol)
   Genes: CM170637_1_3541

4. 3-Ureidoisobutyrate amidohydrolase, EC 3.5.1.6
   H2O + 2 H+ + 3-Ureidoisobutyrate → CO2 + NH3 + 3-Aminoisobutanoate  (cytosol)
   Genes: CM170637_1_3636 or CM170637_1_4416

5. 5,6-dihydro-5-fluorouracil:NADP+ 5-oxidoreductase, EC 1.3.1.2
   H+ + NADPH + 5-FU ⇌ NADP + 5-Fluorodihydrouracil  (cytosol)
   Genes: CM170637_1_3541

6. alpha-fluoro-beta-ureidopropionic acid amidohydrolase, EC 3.5.1.6
   H2O + 2 H+ + 2-Fluoro-3-ureidopropionic acid → CO2 + NH3 + alpha-Fluoro-beta-alanine  (cytosol)
   Genes: CM170637_1_3636 or CM170637_1_4416

7. 3-Ureidoisobutyrate amidohydrolase, EC 3.5.1.6
   H2O + 2 H+ + 3-Ureidoisobutyrate → CO2 + NH3 + D-3-Amino-isobutanoate  (cytosol)
   Genes: CM170637_1_3636 or CM170637_1_4416

8. 3-Ureidoisobutyrate amidohydrolase, EC 3.5.1.6
   H2O + 2 H+ + 3-Ureidoisobutyrate → CO2 + NH3 + L-3-Amino-isobutyrate  (cytosol)
   Genes: CM170637_1_3636 or CM170637_1_4416